Reactions with no subsystem in Brevibacterium aurantiacum (part 1 of 2)
Subsystem of KBase model GCF_001729525.1, a genome-scale metabolic model of Brevibacterium aurantiacum. It holds 217 reactions and 209 genes.

1. FACOAL160(ISO) (rxn05250_c0), EC 6.2.1.3
   ATP + CoA + fa6 -> PPi + AMP + fa6coa  (cytosol)
   Genes: BLSMQ_RS06985 and BLSMQ_RS01720 and BLSMQ_RS02685 and BLSMQ_RS00470 and BLSMQ_RS09390 and BLSMQ_RS11405 and BLSMQ_RS06775 and BLSMQ_RS09710 and BLSMQ_RS00980

2. isohexadecanoyl-1-acylglycerol-3-phosphate O-acyltransferase (rxn10219_c0), EC 2.3.1.51
   fa6coa + 1-isohexadecanoyl-sn-glycerol 3-phosphate -> CoA + H+ + 1,2-diisohexadecanoyl-sn-glycerol 3-phosphate  (cytosol)
   Genes: BLSMQ_RS09980 and BLSMQ_RS13165

3. isohexadecanoyl-phosphatidate cytidylyltransferase (rxn10225_c0), EC 2.7.7.41
   CTP + 1,2-diisohexadecanoyl-sn-glycerol 3-phosphate <-> PPi + H+ + CDP-1,2-diisohexadecanoylglycerol  (cytosol)
   Genes: BLSMQ_RS12920

4. isohexadecanoyl-CDPdiacylglycerol:sn-glycerol-3-phosphate 3-phosphatidyltransferase (rxn10264_c0), EC 2.7.8.5
   Glycerol-3-phosphate + CDP-1,2-diisohexadecanoylglycerol <-> CMP + Diisohexadecanoylphosphatidylglycerophosphate  (cytosol)
   Genes: BLSMQ_RS15485 and BLSMQ_RS12610

5. 14-methyl-pentadecanoyl-ACP:[acyl-carrier-protein] transferase (rxn05456_c0), EC 2.3.1.0
   CoA + 2 H+ + 14-methyl-pentadecanoyl-ACP <-> fa6coa + ACP  (cytosol)
   Genes: BLSMQ_RS09490

6. [Acyl-carrier-protein] acetyltransferase (rxn05457_c0)
   CoA + Myristoyl-ACP <-> Myristoyl-CoA + ACP  (cytosol)
   Genes: BLSMQ_RS09490

7. myristoyl-1-acylglycerol-3-phosphate O-acyltransferase (rxn10212_c0), EC 2.3.1.51
   H+ + Myristoyl-CoA + 1-tetradecanoyl-sn-glycerol 3-phosphate -> CoA + 1,2-ditetradecanoyl-sn-glycerol 3-phosphate  (cytosol)
   Genes: BLSMQ_RS09980 and BLSMQ_RS13165

8. stearyl-ACP:[acyl-carrier-protein] transferase (rxn05459_c0), EC 2.3.1.3
   CoA + H+ + Octodecanoyl-ACP <-> strcoa + ACP  (cytosol)
   Genes: BLSMQ_RS09490

9. stearoyl-1-acylglycerol-3-phosphate O-acyltransferase (rxn10213_c0), EC 2.3.1.51
   H+ + strcoa + 1-octadecanoyl-sn-glycerol 3-phosphate -> CoA + 1,2-dioctadecanoyl-sn-glycerol 3-phosphate  (cytosol)
   Genes: BLSMQ_RS09980 and BLSMQ_RS13165

10. 13-methyl-tetra-decanoyl-ACP:[acyl-carrier-protein] transferase (rxn05453_c0), EC 2.3.1.0
   CoA + 2 H+ + 13-methyl-tetra-decanoyl-ACP <-> fa3coa + ACP  (cytosol)
   Genes: BLSMQ_RS09490

11. isopentadecanoyl-1-acylglycerol-3-phosphate O-acyltransferase (rxn10217_c0), EC 2.3.1.51
   fa3coa + 1-isopentadecanoyl-sn-glycerol 3-phosphate -> CoA + H+ + 1,2-diisopentadecanoyl-sn-glycerol 3-phosphate  (cytosol)
   Genes: BLSMQ_RS09980 and BLSMQ_RS13165

12. isopentadecanoyl-phosphatidate cytidylyltransferase (rxn10223_c0), EC 2.7.7.41
   CTP + 1,2-diisopentadecanoyl-sn-glycerol 3-phosphate <-> PPi + H+ + CDP-1,2-diisopentadecanoylglycerol  (cytosol)
   Genes: BLSMQ_RS12920

13. isopentadecanoyl-CDPdiacylglycerol:sn-glycerol-3-phosphate 3-phosphatidyltransferase (rxn10262_c0), EC 2.7.8.5
   Glycerol-3-phosphate + CDP-1,2-diisopentadecanoylglycerol <-> CMP + Diisopentadecanoylphosphatidylglycerophosphate  (cytosol)
   Genes: BLSMQ_RS15485 and BLSMQ_RS12610

14. 2-methylbutanoyl-CoA:[acyl-carrier-protein] transferase (rxn05358_c0), EC 2.3.1.0
   2-Methylbutyryl-CoA + ACP <-> CoA + H+ + 2-methylbutyryl-ACP  (cytosol)
   Genes: BLSMQ_RS09490

15. 4-methyl-3-oxo-hexanoyl-ACP:malonyl-[acyl-carrier-protein] C-acyltransferase (decarboxylating) (rxn05359_c0), EC 2.3.1.0
   Malonyl-acyl-carrierprotein- + 2-methylbutyryl-ACP -> CO2 + ACP + 4-methyl-3-oxo-hexanoyl-ACP  (cytosol)
   Genes: BLSMQ_RS00475 and BLSMQ_RS09475

16. 2-methylpropionyl-CoA:[acyl-carrier-protein] transferase (rxn05408_c0), EC 2.3.1.0
   Isobutyryl-CoA + ACP <-> CoA + H+ + isobutyryl-ACP  (cytosol)
   Genes: BLSMQ_RS09490

17. 2-methylpropionyl-ACP:malonyl-[acyl-carrier-protein] C-acyltransferase (decarboxylating) (rxn05409_c0), EC 2.3.1.0
   Malonyl-acyl-carrierprotein- + isobutyryl-ACP -> CO2 + ACP + 4-methyl-3-oxo-pentanoyl-ACP  (cytosol)
   Genes: BLSMQ_RS09475 and BLSMQ_RS00475

18. 14-methyl-hexa-decanoyl-ACP:[acyl-carrier-protein] transferase (rxn05452_c0), EC 2.3.1.0
   CoA + 2 H+ + 14-methyl-hexa-decanoyl-ACP <-> fa12coa + ACP  (cytosol)
   Genes: BLSMQ_RS09490

19. anteisoheptadecanoyl-1-acylglycerol-3-phosphate O-acyltransferase (rxn10215_c0), EC 2.3.1.51
   fa12coa + 1-anteisoheptadecanoyl-sn-glycerol 3-phosphate -> CoA + H+ + 1,2-dianteisoheptadecanoyl-sn-glycerol 3-phosphate  (cytosol)
   Genes: BLSMQ_RS09980 and BLSMQ_RS13165

20. anteisoheptadecanoyl-phosphatidate cytidylyltransferase (rxn10221_c0), EC 2.7.7.41
   CTP + 1,2-dianteisoheptadecanoyl-sn-glycerol 3-phosphate <-> PPi + H+ + CDP-1,2-dianteisoheptadecanoylglycerol  (cytosol)
   Genes: BLSMQ_RS12920

21. anteisoheptadecanoyl-CDPdiacylglycerol:sn-glycerol-3-phosphate 3-phosphatidyltransferase (rxn10260_c0), EC 2.7.8.5
   Glycerol-3-phosphate + CDP-1,2-dianteisoheptadecanoylglycerol <-> CMP + Dianteisoheptadecanoylphosphatidylglycerophosphate  (cytosol)
   Genes: BLSMQ_RS15485 and BLSMQ_RS12610

22. anteisoheptadecanoyl-Phosphatidylglycerophosphate phosphohydrolase (rxn10266_c0), EC 3.1.3.27
   H2O + Dianteisoheptadecanoylphosphatidylglycerophosphate -> Phosphate + H+ + Dianteisoheptadecanoylphosphatidylglycerol  (cytosol)

23. anteisoheptadecanoyl-cardiolipin synthase (rxn10338_c0)
   2 Dianteisoheptadecanoylphosphatidylglycerol <-> Glycerol + Anteisoheptadecanoylcardiolipin (B. subtilis)  (cytosol)
   Genes: BLSMQ_RS17960 and BLSMQ_RS04830 and BLSMQ_RS07130

24. stearoyl-cardiolipin synthase (rxn10336_c0)
   2 Phosphatidylglycerol dioctadecanoyl <-> Glycerol + Stearoylcardiolipin (B. subtilis)  (cytosol)
   Genes: BLSMQ_RS17960 and BLSMQ_RS04830 and BLSMQ_RS07130

25. isoheptadecanoyl-cardiolipin synthase (rxn10337_c0)
   2 Diisoheptadecanoylphosphatidylglycerol <-> Glycerol + Isoheptadecanoylcardiolipin (B. subtilis)  (cytosol)
   Genes: BLSMQ_RS17960 and BLSMQ_RS04830 and BLSMQ_RS07130

26. myristoyl-cardiolipin synthase (rxn10335_c0)
   2 Phosphatidylglycerol ditetradecanoyl <-> Glycerol + Myristoylcardiolipin (B. subtilis)  (cytosol)
   Genes: BLSMQ_RS17960 and BLSMQ_RS04830 and BLSMQ_RS07130

27. isohexadecanoyl-cardiolipin synthase (rxn10342_c0)
   2 Diisohexadecanoylphosphatidylglycerol <-> Glycerol + Isohexadecanoylcardiolipin (B. subtilis)  (cytosol)
   Genes: BLSMQ_RS17960 and BLSMQ_RS04830 and BLSMQ_RS07130

28. isopentadecanoyl-cardiolipin synthase (rxn10340_c0)
   2 Diisopentadecanoylphosphatidylglycerol <-> Glycerol + Isopentadecanoylcardiolipin (B. subtilis)  (cytosol)
   Genes: BLSMQ_RS17960 and BLSMQ_RS04830 and BLSMQ_RS07130

29. palmitoyl-cardiolipin synthase (rxn10334_c0)
   2 Phosphatidylglycerol dihexadecanoyl <-> Glycerol + Palmitoylcardiolipin (B. subtilis)  (cytosol)
   Genes: BLSMQ_RS17960 and BLSMQ_RS04830 and BLSMQ_RS07130

30. isotetradecanoyl-cardiolipin synthase (rxn10339_c0)
   2 Diisotetradecanoylphosphatidylglycerol <-> Glycerol + Isotetradecanoylcardiolipin (B. subtilis)  (cytosol)
   Genes: BLSMQ_RS17960 and BLSMQ_RS04830 and BLSMQ_RS07130

31. anteisopentadecanoyl-cardiolipin synthase (rxn10341_c0)
   2 Dianteisopentadecanoylphosphatidylglycerol <-> Glycerol + Anteisopentadecanoylcardiolipin (B. subtilis)  (cytosol)
   Genes: BLSMQ_RS17960 and BLSMQ_RS04830 and BLSMQ_RS07130

32. GramNegativeBiomass auto biomass (bio1_biomass)
   35.5403 H2O + 40.1102 ATP + 0.00309647 NAD + 0.00309647 NADP + 0.00309647 CoA + 0.00309647 FAD + 0.00309647 Pyridoxal phosphate + 0.00309647 S-Adenosyl-L-methionine + 0.219088 L-Glutamate + 0.00309647 Heme + 0.00309647 Mn2+ + 0.50987 Glycine + 0.00309647 Zn2+ + 0.427934 L-Alanine + 0.135407 GTP + 0.285438 L-Lysine + 0.200831 L-Aspartate + 0.00309647 GSH + 0.00309647 Sulfate + 0.246697 L-Arginine + 0.0841036 CTP + 0.219088 L-Glutamine + 0.179456 L-Serine + 0.00309647 TPP + 0.00309647 Cu2+ + 0.127801 L-Methionine + 0.0908319 UTP + 0.00309647 Ca2+ + 0.0472019 L-Tryptophan + 0.154519 L-Phenylalanine + 0.120677 L-Tyrosine + 0.0761465 L-Cysteine + 0.00309647 Tetrahydrofolate + 0.00309647 Cl- + 0.375389 L-Leucine + 0.0119819 dATP + 0.00309647 Putrescine + 0.0792636 L-Histidine + 0.184355 L-Proline + 0.200831 L-Asparagine + 0.00309647 Co2+ + 0.352233 L-Valine + 0.211073 L-Threonine + 0.00309647 Calomide + 0.00309647 10-Formyltetrahydrofolate + 0.00309647 K+ + 0.00309647 Riboflavin + 0.0200553 dGTP + 0.00309647 Mg + 0.00309647 Spermidine + 0.241799 L-Isoleucine + 0.00309647 5-Methyltetrahydrofolate + 0.0200553 dCTP + 0.0119819 TTP + 0.00309647 Siroheme + 0.0250106 Bactoprenyl diphosphate + 0.00309647 Fe2+ + 0.00309647 fe3 + 0.00309647 ACP + 0.00309647 2-Demethylmenaquinone 8 + 0.0250106 core oligosaccharide lipid A + 0.00309647 Menaquinone 8 + 0.010648 phosphatidylethanolamine dioctadecanoyl + 0.010648 Phosphatidylglycerol dioctadecanoyl + 0.00309647 Ubiquinone-8 + 0.0250106 Peptidoglycan polymer (n subunits) + 0.010648 Diisoheptadecanoylphosphatidylethanolamine + 0.010648 Dianteisoheptadecanoylphosphatidylethanolamine + 0.010648 Diisoheptadecanoylphosphatidylglycerol + 0.010648 Dianteisoheptadecanoylphosphatidylglycerol + 0.010648 Stearoylcardiolipin (B. subtilis) + 0.010648 Isoheptadecanoylcardiolipin (B. subtilis) + 0.010648 Anteisoheptadecanoylcardiolipin (B. subtilis) + Protein biosynthesis + DNA replication + RNA transcription -> 40 ADP + 39.9969 Phosphate + 0.484592 PPi + 40 H+ + 0.00309647 Dimethylbenzimidazole + 0.00309647 Cobinamide + Biomass + 0.00309647 apo-ACP + 0.0250106 Peptidoglycan polymer (n-1 subunits)  (cytosol)

33. Peptidoglycan subunit synthesis (rxn10199_c0)
   Undecaprenyl-diphospho-N-acetylmuramoyl--N-acetylglucosamine-L-ala-D-glu-meso-2-6-diaminopimeloyl-D-ala-D-ala + Peptidoglycan polymer (n-1 subunits) <-> Bactoprenyl diphosphate + Peptidoglycan polymer (n subunits)  (cytosol)
   Genes: BLSMQ_RS04545

34. anteisoheptadecanoyl-CDPdiacylglycerol-serine O-phosphatidyltransferase (rxn10227_c0), EC 2.7.8.8
   L-Serine + CDP-1,2-dianteisoheptadecanoylglycerol -> CMP + 2 H+ + Dianteisoheptadecanoylphosphatidylserine  (cytosol)

35. anteisoheptadecanoyl-phosphatidylserine decarboxylase (rxn10233_c0), EC 4.1.1.65
   2 H+ + Dianteisoheptadecanoylphosphatidylserine -> CO2 + Dianteisoheptadecanoylphosphatidylethanolamine  (cytosol)

36. anteisoheptadecanoyl-glycerol-3-phosphate O-acyltransferase (rxn10206_c0), EC 2.3.1.15
   Glycerol-3-phosphate + fa12coa -> CoA + 1-anteisoheptadecanoyl-sn-glycerol 3-phosphate  (cytosol)

37. 12-methyl-tetra-decanoyl-ACP:[acyl-carrier-protein] transferase (rxn05451_c0), EC 2.3.1.0
   CoA + 2 H+ + 12-methyl-tetra-decanoyl-ACP <-> fa4coa + ACP  (cytosol)
   Genes: BLSMQ_RS09490

38. anteisopentadecanoyl-1-acylglycerol-3-phosphate O-acyltransferase (rxn10218_c0), EC 2.3.1.51
   fa4coa + 1-anteisopentadecanoyl-sn-glycerol 3-phosphate -> CoA + H+ + 1,2-dianteisopentadecanoyl-sn-glycerol 3-phosphate  (cytosol)
   Genes: BLSMQ_RS09980 and BLSMQ_RS13165

39. anteisopentadecanoyl-phosphatidate cytidylyltransferase (rxn10224_c0), EC 2.7.7.41
   CTP + 1,2-dianteisopentadecanoyl-sn-glycerol 3-phosphate <-> PPi + H+ + CDP-1,2-dianteisopentadecanoylglycerol  (cytosol)
   Genes: BLSMQ_RS12920

40. anteisopentadecanoyl-CDPdiacylglycerol:sn-glycerol-3-phosphate 3-phosphatidyltransferase (rxn10263_c0), EC 2.7.8.5
   Glycerol-3-phosphate + CDP-1,2-dianteisopentadecanoylglycerol <-> CMP + Dianteisopentadecanoylphosphatidylglycerophosphate  (cytosol)
   Genes: BLSMQ_RS15485 and BLSMQ_RS12610

41. 12-methyl-tridecanoyl-ACP:[acyl-carrier-protein] transferase (rxn05455_c0), EC 2.3.1.0
   CoA + 2 H+ + 12-methyl-tridecanoyl-ACP <-> fa1coa + ACP  (cytosol)
   Genes: BLSMQ_RS09490

42. isotetradecanoyl-1-acylglycerol-3-phosphate O-acyltransferase (rxn10216_c0), EC 2.3.1.51
   fa1coa + 1-isotetradecanoyl-sn-glycerol 3-phosphate -> CoA + H+ + 1,2-diisotetradecanoyl-sn-glycerol 3-phosphate  (cytosol)
   Genes: BLSMQ_RS09980 and BLSMQ_RS13165

43. isotetradecanoyl-phosphatidate cytidylyltransferase (rxn10222_c0), EC 2.7.7.41
   CTP + 1,2-diisotetradecanoyl-sn-glycerol 3-phosphate <-> PPi + H+ + CDP-1,2-diisotetradecanoylglycerol  (cytosol)
   Genes: BLSMQ_RS12920

44. isotetradecanoyl-CDPdiacylglycerol:sn-glycerol-3-phosphate 3-phosphatidyltransferase (rxn10261_c0), EC 2.7.8.5
   Glycerol-3-phosphate + CDP-1,2-diisotetradecanoylglycerol <-> CMP + Diisotetradecanoylphosphatidylglycerophosphate  (cytosol)
   Genes: BLSMQ_RS15485 and BLSMQ_RS12610

45. 15-methyl-hexa-decanoyl-ACP:[acyl-carrier-protein] transferase (rxn05454_c0), EC 2.3.1.0
   CoA + 2 H+ + 15-methyl-hexa-decanoyl-ACP <-> fa11coa + ACP  (cytosol)
   Genes: BLSMQ_RS09490

46. isoheptadecanoyl-1-acylglycerol-3-phosphate O-acyltransferase (rxn10214_c0), EC 2.3.1.51
   fa11coa + 1-isoheptadecanoyl-sn-glycerol 3-phosphate -> CoA + H+ + 1,2-diisoheptadecanoyl-sn-glycerol 3-phosphate  (cytosol)
   Genes: BLSMQ_RS09980 and BLSMQ_RS13165

47. isoheptadecanoyl-phosphatidate cytidylyltransferase (rxn10220_c0), EC 2.7.7.41
   CTP + 1,2-diisoheptadecanoyl-sn-glycerol 3-phosphate <-> PPi + H+ + CDP-1,2-diisoheptadecanoylglycerol  (cytosol)
   Genes: BLSMQ_RS12920

48. isoheptadecanoyl-CDPdiacylglycerol:sn-glycerol-3-phosphate 3-phosphatidyltransferase (rxn10259_c0), EC 2.7.8.5
   Glycerol-3-phosphate + CDP-1,2-diisoheptadecanoylglycerol <-> CMP + Diisoheptadecanoylphosphatidylglycerophosphate  (cytosol)
   Genes: BLSMQ_RS15485 and BLSMQ_RS12610

49. isoheptadecanoyl-Phosphatidylglycerophosphate phosphohydrolase (rxn10265_c0), EC 3.1.3.27
   H2O + Diisoheptadecanoylphosphatidylglycerophosphate -> Phosphate + H+ + Diisoheptadecanoylphosphatidylglycerol  (cytosol)

50. isoheptadecanoyl-CDPdiacylglycerol-serine O-phosphatidyltransferase (rxn10226_c0), EC 2.7.8.8
   L-Serine + CDP-1,2-diisoheptadecanoylglycerol -> CMP + 2 H+ + Diisoheptadecanoylphosphatidylserine  (cytosol)

51. isoheptadecanoyl-phosphatidylserine decarboxylase (rxn10232_c0), EC 4.1.1.65
   2 H+ + Diisoheptadecanoylphosphatidylserine -> CO2 + Diisoheptadecanoylphosphatidylethanolamine  (cytosol)

52. isoheptadecanoyl-glycerol-3-phosphate O-acyltransferase (rxn10205_c0), EC 2.3.1.15
   Glycerol-3-phosphate + fa11coa -> CoA + 1-isoheptadecanoyl-sn-glycerol 3-phosphate  (cytosol)

53. 3-methylbutanoyl-CoA:[acyl-carrier-protein] transferase (rxn05383_c0), EC 2.3.1.0
   Isovaleryl-CoA + ACP <-> CoA + H+ + isovaleryl-ACP  (cytosol)
   Genes: BLSMQ_RS09490

54. 3-methylbutanoyl-ACP:malonyl-[acyl-carrier-protein] C-acyltransferase (decarboxylating) (rxn05384_c0), EC 2.3.1.0
   Malonyl-acyl-carrierprotein- + isovaleryl-ACP -> CO2 + ACP + 5-methyl-3-oxo-hexanoyl-ACP  (cytosol)
   Genes: BLSMQ_RS00475 and BLSMQ_RS09475

55. [Acyl-carrier-protein] acetyltransferase (rxn12933_c0)
   Lauroyl-CoA + ACP -> CoA + Dodecanoyl-ACP  (cytosol)

56. 5-methyl-3-oxo-hexanoyl-ACP:NADP+ oxidoreductase (rxn05385_c0), EC 1.1.1.0
   NADPH + H+ + 5-methyl-3-oxo-hexanoyl-ACP <-> NADP + 5-methyl-3-hydroxy-hexanoyl-ACP  (cytosol)
   Genes: BLSMQ_RS16390 and BLSMQ_RS17100 and BLSMQ_RS12425 and BLSMQ_RS02130 and BLSMQ_RS10700 and BLSMQ_RS18000 and BLSMQ_RS10580 and BLSMQ_RS11980 and BLSMQ_RS01005 and BLSMQ_RS10360 and BLSMQ_RS10105 and BLSMQ_RS00985 and BLSMQ_RS17105 and BLSMQ_RS02105

57. 5-methyl-3-hydroxy-hexanoyl-ACP hydro-lyase (rxn05386_c0), EC 4.2.1.0
   5-methyl-3-hydroxy-hexanoyl-ACP -> H2O + 5-methyl-trans-hex-2-enoyl-ACP  (cytosol)

58. 5-methyl-trans-hex-2-enoyl-ACP:NAD+ oxidoreductase (A-specific) (rxn05439_c0), EC 1.3.1.0
   NADH + H+ + 5-methyl-trans-hex-2-enoyl-ACP -> NAD + 5-methyl-hexanoyl-ACP  (cytosol)
   Genes: BLSMQ_RS10695

59. 5-methyl-hexanoyl-ACP:malonyl-[acyl-carrier-protein] C-acyltransferase (decarboxylating) (rxn05388_c0), EC 2.3.1.0
   Malonyl-acyl-carrierprotein- + 5-methyl-hexanoyl-ACP -> CO2 + ACP + 7-methyl-3-oxo-octanoyl-ACP  (cytosol)
   Genes: BLSMQ_RS09475 and BLSMQ_RS00475

60. 7-methyl-3-oxo-octanoyl-ACP:NADP+ oxidoreductase (rxn05389_c0), EC 1.1.1.0
   NADPH + H+ + 7-methyl-3-oxo-octanoyl-ACP <-> NADP + 7-methyl-3-hydroxy-octanoyl-ACP  (cytosol)
   Genes: BLSMQ_RS16390 and BLSMQ_RS12425 and BLSMQ_RS17100 and BLSMQ_RS02130 and BLSMQ_RS10700 and BLSMQ_RS11980 and BLSMQ_RS10580 and BLSMQ_RS01005 and BLSMQ_RS10360 and BLSMQ_RS10105 and BLSMQ_RS18000 and BLSMQ_RS00985 and BLSMQ_RS17105 and BLSMQ_RS02105

61. 7-methyl-3-hydroxy-octanoyl-ACP hydro-lyase (rxn05390_c0), EC 4.2.1.0
   7-methyl-3-hydroxy-octanoyl-ACP -> H2O + 7-methyl-trans-oct-2-enoyl-ACP  (cytosol)

62. 7-methyl-trans-oct-2-enoyl-ACP:NAD+ oxidoreductase (A-specific) (rxn05440_c0), EC 1.3.1.0
   NADH + H+ + 7-methyl-trans-oct-2-enoyl-ACP -> NAD + 7-methyl-octanoyl-ACP  (cytosol)
   Genes: BLSMQ_RS10695

63. 7-methyl-octanoyl-ACP:malonyl-[acyl-carrier-protein] C-acyltransferase (decarboxylating) (rxn05392_c0), EC 2.3.1.0
   Malonyl-acyl-carrierprotein- + 7-methyl-octanoyl-ACP -> CO2 + ACP + 9-methyl-3-oxo-decanoyl-ACP  (cytosol)
   Genes: BLSMQ_RS00475 and BLSMQ_RS09475

64. 9-methyl-3-oxo-decanoyl-ACP:NADP+ oxidoreductase (rxn05393_c0), EC 1.1.1.0
   NADPH + H+ + 9-methyl-3-oxo-decanoyl-ACP <-> NADP + 9-methyl-3-hydroxy-decanoyl-ACP  (cytosol)
   Genes: BLSMQ_RS16390 and BLSMQ_RS12425 and BLSMQ_RS17100 and BLSMQ_RS02130 and BLSMQ_RS10700 and BLSMQ_RS18000 and BLSMQ_RS10580 and BLSMQ_RS11980 and BLSMQ_RS01005 and BLSMQ_RS10360 and BLSMQ_RS10105 and BLSMQ_RS00985 and BLSMQ_RS17105 and BLSMQ_RS02105

65. 9-methyl-3-hydroxy-decanoyl-ACP hydro-lyase (rxn05394_c0), EC 4.2.1.0
   9-methyl-3-hydroxy-decanoyl-ACP -> H2O + 9-methyl-trans-dec-2-enoyl-ACP  (cytosol)

66. 9-methyl-trans-dec-2-enoyl-ACP:NAD+ oxidoreductase (A-specific) (rxn05441_c0), EC 1.3.1.0
   NADH + H+ + 9-methyl-trans-dec-2-enoyl-ACP -> NAD + 9-methyl-decanoyl-ACP  (cytosol)
   Genes: BLSMQ_RS10695

67. 9-methyl-decanoyl-ACP:malonyl-[acyl-carrier-protein] C-acyltransferase (decarboxylating) (rxn05396_c0), EC 2.3.1.0
   Malonyl-acyl-carrierprotein- + 9-methyl-decanoyl-ACP -> CO2 + ACP + 11-methyl-3-oxo-dodecanoyl-ACP  (cytosol)
   Genes: BLSMQ_RS00475 and BLSMQ_RS09475

68. 11-methyl-3-oxo-dodecanoyl-ACP:NADP+ oxidoreductase (rxn05397_c0), EC 1.1.1.0
   NADPH + H+ + 11-methyl-3-oxo-dodecanoyl-ACP <-> NADP + 11-methyl-3-hydroxy-dodecanoyl-ACP  (cytosol)
   Genes: BLSMQ_RS16390 and BLSMQ_RS17100 and BLSMQ_RS12425 and BLSMQ_RS02130 and BLSMQ_RS10700 and BLSMQ_RS11980 and BLSMQ_RS10580 and BLSMQ_RS01005 and BLSMQ_RS10360 and BLSMQ_RS10105 and BLSMQ_RS18000 and BLSMQ_RS00985 and BLSMQ_RS17105 and BLSMQ_RS02105

69. 11-methyl-3-hydroxy-dodecanoyl-ACP hydro-lyase (rxn05398_c0), EC 4.2.1.0
   11-methyl-3-hydroxy-dodecanoyl-ACP -> H2O + 11-methyl-trans-dodec-2-enoyl-ACP  (cytosol)

70. 11-methyl-trans-dodec-2-enoyl-ACP:NAD+ oxidoreductase (A-specific) (rxn05442_c0), EC 1.3.1.0
   NADH + H+ + 11-methyl-trans-dodec-2-enoyl-ACP -> NAD + 11-methyl-dodecanoyl-ACP  (cytosol)
   Genes: BLSMQ_RS10695

71. 11-methyl-dodecanoyl-ACP:malonyl-[acyl-carrier-protein] C-acyltransferase (decarboxylating) (rxn05400_c0), EC 2.3.1.0
   Malonyl-acyl-carrierprotein- + 11-methyl-dodecanoyl-ACP -> CO2 + ACP + 13-methyl-3-oxo-tetra-decanoyl-ACP  (cytosol)
   Genes: BLSMQ_RS00475 and BLSMQ_RS09475

72. 13-methyl-3-oxo-tetra-decanoyl-ACP:NADP+ oxidoreductase (rxn05401_c0), EC 1.1.1.0
   NADPH + H+ + 13-methyl-3-oxo-tetra-decanoyl-ACP <-> NADP + 13-methyl-3-hydroxy-tetra-decanoyl-ACP  (cytosol)
   Genes: BLSMQ_RS16390 and BLSMQ_RS12425 and BLSMQ_RS17100 and BLSMQ_RS02130 and BLSMQ_RS10700 and BLSMQ_RS18000 and BLSMQ_RS10580 and BLSMQ_RS11980 and BLSMQ_RS01005 and BLSMQ_RS10360 and BLSMQ_RS10105 and BLSMQ_RS00985 and BLSMQ_RS17105 and BLSMQ_RS02105

73. 13-methyl-3-hydroxy-tetra-decanoyl-ACP hydro-lyase (rxn05402_c0), EC 4.2.1.0
   13-methyl-3-hydroxy-tetra-decanoyl-ACP -> H2O + 13-methyl-trans-tetra-dec-2-enoyl-ACP  (cytosol)

74. 13-methyl-trans-tetra-dec-2-enoyl-ACP:NAD+ oxidoreductase (A-specific) (rxn05443_c0), EC 1.3.1.0
   NADH + H+ + 13-methyl-trans-tetra-dec-2-enoyl-ACP -> NAD + 13-methyl-tetra-decanoyl-ACP  (cytosol)
   Genes: BLSMQ_RS10695

75. 13-methyl-tetra-decanoyl-ACP:malonyl-[acyl-carrier-protein] C-acyltransferase (decarboxylating) (rxn05404_c0), EC 2.3.1.0
   Malonyl-acyl-carrierprotein- + 13-methyl-tetra-decanoyl-ACP -> CO2 + ACP + 15-methyl-3-oxo-hexa-decanoyl-ACP  (cytosol)
   Genes: BLSMQ_RS09475 and BLSMQ_RS00475

76. 15-methyl-3-oxo-hexa-decanoyl-ACP:NADP+ oxidoreductase (rxn05405_c0), EC 1.1.1.0
   NADPH + H+ + 15-methyl-3-oxo-hexa-decanoyl-ACP <-> NADP + 15-methyl-3-hydroxy-hexa-decanoyl-ACP  (cytosol)
   Genes: BLSMQ_RS16390 and BLSMQ_RS17100 and BLSMQ_RS12425 and BLSMQ_RS02130 and BLSMQ_RS10700 and BLSMQ_RS11980 and BLSMQ_RS10580 and BLSMQ_RS01005 and BLSMQ_RS10360 and BLSMQ_RS10105 and BLSMQ_RS18000 and BLSMQ_RS00985 and BLSMQ_RS17105 and BLSMQ_RS02105

77. 15-methyl-3-hydroxy-hexa-decanoyl-ACP hydro-lyase (rxn05406_c0), EC 4.2.1.0
   15-methyl-3-hydroxy-hexa-decanoyl-ACP -> H2O + 15-methyl-trans-hexa-dec-2-enoyl-ACP  (cytosol)

78. 15-methyl-trans-hexa-dec-2-enoyl-ACP:NAD+ oxidoreductase (A-specific) (rxn05444_c0), EC 1.3.1.0
   NADH + H+ + 15-methyl-trans-hexa-dec-2-enoyl-ACP -> NAD + 15-methyl-hexa-decanoyl-ACP  (cytosol)
   Genes: BLSMQ_RS10695

79. 4-methyl-3-oxo-pentanoyl-ACP:NADP+ oxidoreductase (rxn05410_c0), EC 1.1.1.0
   NADPH + H+ + 4-methyl-3-oxo-pentanoyl-ACP <-> NADP + 4-methyl-3-hydroxy-pentanoyl-ACP  (cytosol)
   Genes: BLSMQ_RS16390 and BLSMQ_RS17100 and BLSMQ_RS12425 and BLSMQ_RS02130 and BLSMQ_RS10700 and BLSMQ_RS18000 and BLSMQ_RS11980 and BLSMQ_RS10580 and BLSMQ_RS01005 and BLSMQ_RS10360 and BLSMQ_RS10105 and BLSMQ_RS00985 and BLSMQ_RS17105 and BLSMQ_RS02105

80. 4-methyl-3-oxo-hexanoyl-ACP:NADP+ oxidoreductase (rxn05360_c0), EC 1.1.1.0
   NADPH + H+ + 4-methyl-3-oxo-hexanoyl-ACP <-> NADP + 4-methyl-3-hydroxy-hexanoyl-ACP  (cytosol)
   Genes: BLSMQ_RS16390 and BLSMQ_RS17100 and BLSMQ_RS12425 and BLSMQ_RS02130 and BLSMQ_RS10700 and BLSMQ_RS18000 and BLSMQ_RS10580 and BLSMQ_RS11980 and BLSMQ_RS01005 and BLSMQ_RS10360 and BLSMQ_RS10105 and BLSMQ_RS00985 and BLSMQ_RS17105 and BLSMQ_RS02105

81. 4-methyl-3-hydroxy-hexanoyl-ACP hydro-lyase (rxn05361_c0), EC 4.2.1.0
   4-methyl-3-hydroxy-hexanoyl-ACP -> H2O + 4-methyl-trans-hex-2-enoyl-ACP  (cytosol)

82. 4-methyl-trans-hex-2-enoyl-ACP:NAD+ oxidoreductase (A-specific) (rxn05433_c0), EC 1.3.1.0
   NADH + H+ + 4-methyl-trans-hex-2-enoyl-ACP -> NAD + 4-methyl-hexanoyl-ACP  (cytosol)
   Genes: BLSMQ_RS10695

83. 4-methyl-hexanoyl-ACP:malonyl-[acyl-carrier-protein] C-acyltransferase (decarboxylating) (rxn05363_c0), EC 2.3.1.0
   Malonyl-acyl-carrierprotein- + 4-methyl-hexanoyl-ACP -> CO2 + ACP + 6-methyl-3-oxo-octanoyl-ACP  (cytosol)
   Genes: BLSMQ_RS09475 and BLSMQ_RS00475

84. 6-methyl-3-oxo-octanoyl-ACP:NADP+ oxidoreductase (rxn05364_c0), EC 1.1.1.0
   NADPH + H+ + 6-methyl-3-oxo-octanoyl-ACP <-> NADP + 6-methyl-3-hydroxy-octanoyl-ACP  (cytosol)
   Genes: BLSMQ_RS16390 and BLSMQ_RS17100 and BLSMQ_RS12425 and BLSMQ_RS02130 and BLSMQ_RS10700 and BLSMQ_RS11980 and BLSMQ_RS10580 and BLSMQ_RS01005 and BLSMQ_RS10360 and BLSMQ_RS10105 and BLSMQ_RS18000 and BLSMQ_RS00985 and BLSMQ_RS17105 and BLSMQ_RS02105

85. 6-methyl-3-hydroxy-octanoyl-ACP hydro-lyase (rxn05365_c0), EC 4.2.1.0
   6-methyl-3-hydroxy-octanoyl-ACP -> H2O + 6-methyl-trans-oct-2-enoyl-ACP  (cytosol)

86. 6-methyl-trans-oct-2-enoyl-ACP:NAD+ oxidoreductase (A-specific) (rxn05434_c0), EC 1.3.1.0
   NADH + H+ + 6-methyl-trans-oct-2-enoyl-ACP -> NAD + 6-methyl-octanoyl-ACP  (cytosol)
   Genes: BLSMQ_RS10695

87. 6-methyl-octanoyl-ACP:malonyl-[acyl-carrier-protein] C-acyltransferase (decarboxylating) (rxn05367_c0), EC 2.3.1.0
   Malonyl-acyl-carrierprotein- + 6-methyl-octanoyl-ACP -> CO2 + ACP + 8-methyl-3-oxo-decanoyl-ACP  (cytosol)
   Genes: BLSMQ_RS00475 and BLSMQ_RS09475

88. 8-methyl-3-oxo-decanoyl-ACP:NADP+ oxidoreductase (rxn05368_c0), EC 1.1.1.0
   NADPH + H+ + 8-methyl-3-oxo-decanoyl-ACP <-> NADP + 8-methyl-3-hydroxy-decanoyl-ACP  (cytosol)
   Genes: BLSMQ_RS16390 and BLSMQ_RS12425 and BLSMQ_RS17100 and BLSMQ_RS02130 and BLSMQ_RS10700 and BLSMQ_RS11980 and BLSMQ_RS10580 and BLSMQ_RS01005 and BLSMQ_RS10360 and BLSMQ_RS10105 and BLSMQ_RS18000 and BLSMQ_RS00985 and BLSMQ_RS17105 and BLSMQ_RS02105

89. 8-methyl-3-hydroxy-decanoyl-ACP hydro-lyase (rxn05369_c0), EC 4.2.1.0
   8-methyl-3-hydroxy-decanoyl-ACP -> H2O + 8-methyl-trans-dec-2-enoyl-ACP  (cytosol)

90. 8-methyl-trans-dec-2-enoyl-ACP:NAD+ oxidoreductase (A-specific) (rxn05435_c0), EC 1.3.1.0
   NADH + H+ + 8-methyl-trans-dec-2-enoyl-ACP -> NAD + 8-methyl-decanoyl-ACP  (cytosol)
   Genes: BLSMQ_RS10695

91. 8-methyl-decanoyl-ACP:malonyl-[acyl-carrier-protein] C-acyltransferase (decarboxylating) (rxn05371_c0), EC 2.3.1.0
   Malonyl-acyl-carrierprotein- + 8-methyl-decanoyl-ACP -> CO2 + ACP + 10-methyl-3-oxo-dodecanoyl-ACP  (cytosol)
   Genes: BLSMQ_RS00475 and BLSMQ_RS09475

92. 10-methyl-3-oxo-dodecanoyl-ACP:NADP+ oxidoreductase (rxn05372_c0), EC 1.1.1.0
   NADPH + H+ + 10-methyl-3-oxo-dodecanoyl-ACP <-> NADP + 10-methyl-3-hydroxy-dodecanoyl-ACP  (cytosol)
   Genes: BLSMQ_RS16390 and BLSMQ_RS12425 and BLSMQ_RS17100 and BLSMQ_RS02130 and BLSMQ_RS10700 and BLSMQ_RS11980 and BLSMQ_RS10580 and BLSMQ_RS01005 and BLSMQ_RS10360 and BLSMQ_RS10105 and BLSMQ_RS18000 and BLSMQ_RS00985 and BLSMQ_RS17105 and BLSMQ_RS02105

93. 10-methyl-3-hydroxy-dodecanoyl-ACP hydro-lyase (rxn05373_c0), EC 4.2.1.0
   10-methyl-3-hydroxy-dodecanoyl-ACP -> H2O + 10-methyl-trans-dodec-2-enoyl-ACP  (cytosol)

94. 10-methyl-trans-dodec-2-enoyl-ACP:NAD+ oxidoreductase (A-specific) (rxn05436_c0), EC 1.3.1.0
   NADH + H+ + 10-methyl-trans-dodec-2-enoyl-ACP -> NAD + 10-methyl-dodecanoyl-ACP  (cytosol)
   Genes: BLSMQ_RS10695

95. 10-methyl-dodecanoyl-ACP:malonyl-[acyl-carrier-protein] C-acyltransferase (decarboxylating) (rxn05375_c0), EC 2.3.1.0
   Malonyl-acyl-carrierprotein- + 10-methyl-dodecanoyl-ACP -> CO2 + ACP + 12-methyl-3-oxo-tetra-decanoyl-ACP  (cytosol)
   Genes: BLSMQ_RS09475 and BLSMQ_RS00475

96. 12-methyl-3-oxo-tetra-decanoyl-ACP:NADP+ oxidoreductase (rxn05376_c0), EC 1.1.1.0
   NADPH + H+ + 12-methyl-3-oxo-tetra-decanoyl-ACP <-> NADP + 12-methyl-3-hydroxy-tetra-decanoyl-ACP  (cytosol)
   Genes: BLSMQ_RS16390 and BLSMQ_RS12425 and BLSMQ_RS17100 and BLSMQ_RS02130 and BLSMQ_RS10700 and BLSMQ_RS18000 and BLSMQ_RS10580 and BLSMQ_RS11980 and BLSMQ_RS01005 and BLSMQ_RS10360 and BLSMQ_RS10105 and BLSMQ_RS00985 and BLSMQ_RS17105 and BLSMQ_RS02105

97. 12-methyl-3-hydroxy-tetra-decanoyl-ACP hydro-lyase (rxn05377_c0), EC 4.2.1.0
   12-methyl-3-hydroxy-tetra-decanoyl-ACP -> H2O + 12-methyl-trans-tetra-dec-2-enoyl-ACP  (cytosol)

98. 12-methyl-trans-tetra-dec-2-enoyl-ACP:NAD+ oxidoreductase (A-specific) (rxn05437_c0), EC 1.3.1.0
   NADH + H+ + 12-methyl-trans-tetra-dec-2-enoyl-ACP -> NAD + 12-methyl-tetra-decanoyl-ACP  (cytosol)
   Genes: BLSMQ_RS10695

99. 12-methyl-tetra-decanoyl-ACP:malonyl-[acyl-carrier-protein] C-acyltransferase (decarboxylating) (rxn05379_c0), EC 2.3.1.0
   Malonyl-acyl-carrierprotein- + 12-methyl-tetra-decanoyl-ACP -> CO2 + ACP + 14-methyl-3-oxo-hexa-decanoyl-ACP  (cytosol)
   Genes: BLSMQ_RS09475 and BLSMQ_RS00475

100. 14-methyl-3-oxo-hexa-decanoyl-ACP:NADP+ oxidoreductase (rxn05380_c0), EC 1.1.1.0
   NADPH + H+ + 14-methyl-3-oxo-hexa-decanoyl-ACP <-> NADP + 14-methyl-3-hydroxy-hexa-decanoyl-ACP  (cytosol)
   Genes: BLSMQ_RS16390 and BLSMQ_RS17100 and BLSMQ_RS12425 and BLSMQ_RS02130 and BLSMQ_RS10700 and BLSMQ_RS11980 and BLSMQ_RS10580 and BLSMQ_RS01005 and BLSMQ_RS10360 and BLSMQ_RS10105 and BLSMQ_RS18000 and BLSMQ_RS00985 and BLSMQ_RS17105 and BLSMQ_RS02105

101. 14-methyl-3-hydroxy-hexa-decanoyl-ACP hydro-lyase (rxn05381_c0), EC 4.2.1.0
   14-methyl-3-hydroxy-hexa-decanoyl-ACP -> H2O + 14-methyl-trans-hexa-dec-2-enoyl-ACP  (cytosol)

102. 14-methyl-trans-hexa-dec-2-enoyl-ACP:NAD+ oxidoreductase (A-specific) (rxn05438_c0), EC 1.3.1.0
   NADH + H+ + 14-methyl-trans-hexa-dec-2-enoyl-ACP -> NAD + 14-methyl-hexa-decanoyl-ACP  (cytosol)
   Genes: BLSMQ_RS10695

103. isohexadecanoyl-lipoteichoic acid synthesis (n=24), linked, unsubstituted (rxn10297_c0), EC 2.7.8.12
   24 CDPglycerol + Diglucosyl-1,2 diisohexadecanoylglycerol <-> 24 CMP + 24 H+ + Isohexadecanoyllipoteichoic acid (n=24), linked, unsubstituted  (cytosol)
   Genes: BLSMQ_RS15475

104. isohexadecanoyl-lipoteichoic acid synthesis (n=24), linked, glucose substituted (rxn10306_c0), EC 2.4.1.52
   24 UDP-glucose + Isohexadecanoyllipoteichoic acid (n=24), linked, unsubstituted <-> 24 UDP + Isohexadecanoyllipoteichoic acid (n=24), linked, glucose substituted  (cytosol)
   Genes: BLSMQ_RS10150 and BLSMQ_RS10145 and BLSMQ_RS14385

105. isohexadecanoyl-lipoteichoic acid synthesis (n=24), linked, N-acetylglucosamine substituted (rxn10315_c0), EC 2.7.8.-
   24 UDP-N-acetylglucosamine + Isohexadecanoyllipoteichoic acid (n=24), linked, unsubstituted <-> 24 UDP + Isohexadecanoyllipoteichoic acid (n=24), linked, N-acetyl-D-glucosamine  (cytosol)
   Genes: BLSMQ_RS08745

106. citrate hydroxymutase (rxn00973_c0), EC 4.2.1.3
   Citrate <-> Isocitrate  (cytosol)
   Genes: BLSMQ_RS03505 and BLSMQ_RS11610

107. (S,S)-Butane-2,3-diol:NAD+ oxidoreductase (rxn02632_c0)
   NAD + (S,S)-2,3-Butanediol <-> NADH + H+ + (S)-Acetoin  (cytosol)
   Genes: BLSMQ_RS06875 or BLSMQ_RS01160